Generated from BioCyc Pathway/Genome Database (bernardnguyen/RetSynth): PWY-5708, PWY-6176
Organism: an organism or community that the file does not name
4 reactions and 2 genes.

- O-acetyl-L-serine + ethanethiol -> S-ethyl-L-cysteine + acetate + H+ in the CCO-CYTOSOL. RXN-8919, no gene assigned.
- S-ethyl-L-cysteine + oxygen + H2O -> ethiin + hydrogen peroxide in the CCO-CYTOSOL. RXN-8915 (EC 1.8.3.-), no gene assigned.
- ethiin -> ethylsulfenate + 2-aminoprop-2-enoate + H+ in the CCO-CYTOSOL. RXN-8916 (EC 4.4.1.4), encoded by (G-10282) or (G-10280).
- 2 ethylsulfenate -> diethyl thiosulfinate + H2O in the CCO-CYTOSOL. RXN-16200, no gene assigned.